1199191.3 (emmamglass/PATHGENN): Inositol phosphate metabolism
Organism: Legionella pneumophila subsp. pneumophila str. Thunder Bay
9 reactions and 10 genes.
The model file names no subsystems; reactions are grouped by the subsystem or pathway that their identifiers have in BiGG, VMH, KEGG or MetaCyc, so a group may be only a fragment of its pathway.
The model names genes by KEGG entries, such as ntr:B0W44_10810. These are probably homologs, not this organism's own genes.

1. Scyllo-Inositol:Nad+ Oxidoreductase, EC 1.1.1.-, 1.1.1.370
   scyllo-Inositol + NAD <-> NADH + H+ + 2-Inosose  (cytosol)
   Genes: ntr:B0W44_10810

2. 2,4,6/3,5-Pentahydroxycyclohexanone hydro-lyase, EC 4.2.1.44
   2-Inosose -> DKDI + H2O  (cytosol)
   Genes: lpu:LPE509_01546

3. ATP:5-dehydro-2-deoxy-D-gluconate 6-phosphotransferase, EC 2.7.1.92
   5-Dehydro-2-deoxy-D-gluconate + ATP <-> DKHP + ADP + H+  (cytosol)
   Genes: lpn:lpg1651

4. 1D-myo-Inositol 1-phosphate phosphohydrolase, EC 3.1.3.25
   Inositol 1-phosphate + H2O -> L-Inositol + Phosphate  (cytosol)
   Genes: lpn:lpg1748

5. 1D-myo-Inositol 4-phosphate phosphohydrolase, EC 3.1.3.25
   Inositol 4-phosphate + H2O -> Phosphate + L-Inositol  (cytosol)
   Genes: lpn:lpg1748

6. Myo-Inositol-Hexaphosphate 3-Phosphohydrolase, EC 3.1.3.62, 3.1.3.8
   Phytate + H2O <-> Inositol 1,2,4,5,6-pentakisphosphate + Phosphate  (cytosol)
   Genes: hao:PCC7418_2684

7. CDP-1L-myo-inositol:1L-myo-inositol 1-phosphate myo-inositolphosphotransferase, EC 2.7.8.34
   5'-O-{[({[(1R,2S,3R,4R,5S,6S)-2,3,4,5,6-pentahydroxycyclohexyl]oxy}phosphinato)oxy]phosphinato}cytidine + Inositol 3-phosphate -> (1R,2S,3R,4R,5S,6S)-2,3,4,5,6-pentahydroxycyclohexyl (1S,2R,3S,4S,5R,6R)-2,3,4,6-tetrahydroxy-5-(phosphonatooxy)cyclohexyl phosphate + CMP + H+  (cytosol)
   Genes: tmm:Tmari_1424 or tna:CTN_1075

8. D-Chiro-Inositol:Nad+ Oxidoreductase, EC 1.1.1.18, 1.1.1.369
   (+)-chiro-inositol + NAD <-> (2R,3R,4S,5S,6R)-2,3,4,5,6-pentahydroxycyclohexanone + NADH + H+  (cytosol)
   Genes: aru:ASPU41_10185 or lpn:lpg1652

9. 3D-(3,5/4)-Trihydroxycyclohexane-1,2-Dione Acylhydrolase (Decyclizing), EC 3.7.1.-, 3.7.1.22
   5-Deoxy glucuronic acid + H+ -> H2O + DKDI  (cytosol)
   Genes: lpn:lpg1650

Genes: lpu:LPE509_01546, ntr:B0W44_10810, lpn:lpg1651, lpn:lpg1748, hao:PCC7418_2684, tmm:Tmari_1424, tna:CTN_1075, aru:ASPU41_10185, lpn:lpg1652, lpn:lpg1650